# Cardiolipin Biosynthesis CL(18:2(9Z,12Z)/16:1(9Z)/20:2(11Z,14Z)/18:1(9Z)) (SMP0657021)

Organism: Rattus norvegicus
Category: Metabolite Pathway / Metabolic
Propagated by homology from SMP0217120

## Description
Cardiolipin (CL) is an important component of the inner mitochondrial membrane where it constitutes about 20% of the total lipid composition. It is essential for the optimal function of numerous enzymes that are involved in mitochondrial energy metabolism (Wikipedia). Cardiolipin biosynthesis occurs mainly in the mitochondria, but there also exists an alternative synthesis route for CDP-diacylglycerol that takes place in the endoplasmic reticulum. This second route may supplement this pathway. All membrane-localized enzymes are coloured dark green in the image. First, dihydroxyacetone phosphate (or glycerone phosphate) from glycolysis is used by the cytosolic enzyme glycerol-3-phosphate dehydrogenase [NAD(+)] to synthesize sn-glycerol 3-phosphate. Second, the mitochondrial outer membrane enzyme glycerol-3-phosphate acyltransferase esterifies an acyl-group to the sn-1 position of sn-glycerol 3-phosphate to form 1-acyl-sn-glycerol 3-phosphate (lysophosphatidic acid or LPA). Third, the enzyme 1-acyl-sn-glycerol-3-phosphate acyltransferase converts LPA into phosphatidic acid (PA or 1,2-diacyl-sn-glycerol 3-phosphate) by esterifying an acyl-group to the sn-2 position of the glycerol backbone. PA is then transferred to the inner mitochondrial membrane to continue cardiolipin synthesis. Fourth, magnesium-dependent phosphatidate cytidylyltransferase catalyzes the conversion of PA into CDP-diacylglycerol. Fifth, CDP-diacylglycerol--glycerol-3-phosphate 3-phosphatidyltransferase synthesizes phosphatidylglycerophosphate (PGP). Sixth, phosphatidylglycerophosphatase and protein-tyrosine phosphatase dephosphorylates PGP to form phosphatidylglycerol (PG). Last, cardiolipin synthase catalyzes the synthesis of cardiolipin by transferring a phosphatidyl group from a second CDP-diacylglycerol to PG. It requires a divalent metal cation cofactor.

## References
PMID 15057822, PMID 22673903, PMID 15489334, PMID 15632090